Path2Models BMID000000140776: Reactions with no subsystem (part 3 of 4)
Organism: Lactobacillus acidophilus (strain 30SC)
494 reactions and 339 genes.

- H(+) + 2 phosphate <=> diphosphate(3-) + H2O in the intracellular. diphosphate phosphohydrolase (EC 3.6.1.1), encoded by MetaCyc_GHOY_1190_MONOMER.
- H(+) + a 1,2-diacylglycerol-3-phosphate + CTP(3-) <=> diphosphate(3-) + a CDP-2,3,4-saturated-diacylglycerol in the intracellular. MNXR63932_i (EC 2.7.7.41), encoded by MetaCyc_GHOY_1397_MONOMER.
- diphosphate(3-) + AMP + a tRNA 2-thiouridine34 + a [TusE sulfur carrier protein]-L-cysteine <=> a tRNA uridine34 + a [TusE sulfur carrier protein]-S-sulfanylcysteine + ATP in the intracellular. MNXR24126_i, encoded by MetaCyc_GHOY_857_MONOMER.
- 2 H(+) + diphosphate(3-) + AMP + a [tRNAIle2]-2-lysidine34 <=> a [tRNAIle2]-cytidine34 + ATP + L-lysinium(1+) in the intracellular. MNXR63196_i (EC 6.3.4.19), encoded by MetaCyc_GHOY_269_MONOMER.
- H(+) + diphosphate(3-) + N-acetylmuramoyl-L-alanyl-D-isoglutaminyl-N-(β-D-asparaginyl)-L-lysyl-D-alanyl-D-alanine-diphosphoundecaprenyl-N-acetylglucosamine + AMP <=> N-acetylmuramoyl-L-alanyl-D-isoglutaminyl-N-(β-D-asparatyl)-L-lysyl-D-alanyl-D-alanine-diphosphoundecaprenyl-N-acetylglucosamine + NH4(+) + ATP in the intracellular. MNXR21397_i (EC 6.3.1.-), encoded by MetaCyc_GHOY_154_MONOMER.
- 2 H(+) + carbamoyl phosphate(2-) + 2 ADP + phosphate <=> NH4(+) + 2 ATP + bicarbonate in the intracellular. R07641 (EC 6.3.4.16, 6.3.5.5), encoded by MetaCyc_GHOY_1225_MONOMER or MetaCyc_GHOY_1226_MONOMER or MetaCyc_GHOY_1518_MONOMER or MetaCyc_GHOY_1519_MONOMER.
- oxaloacetate + phosphate <=> bicarbonate + phosphoenolpyruvate in the intracellular. MNXR6776_i (EC 4.1.1.31), encoded by MetaCyc_GHOY_1175_MONOMER.
- H(+) + a carboxylated-biotinylated [BCCP dimer] + ADP + phosphate <=> ATP + bicarbonate + a biotinylated [BCCP dimer] in the intracellular. MNXR20175_i (EC 6.3.4.14), encoded by MetaCyc_GHOY_526_MONOMER or MetaCyc_GHOY_1715_MONOMER.
- H(+) + ADP + phosphate + malonyl-CoA <=> acetyl-CoA(4-) + ATP + bicarbonate in the intracellular. MNXR61852_i (EC 6.4.1.2), encoded by MetaCyc_GHOY_1713_MONOMER or MetaCyc_GHOY_1714_MONOMER.
- CoA + pyruvate + NAD(+) <=> NADH(2-) + CO(2) + acetyl-CoA(4-) in the intracellular. pyruvate:NAD+ 2-oxidoreductase (CoA-acetylating) (EC 1.2.1.-, 1.2.1.51, 1.2.4.1, 1.8.1.4, 2.3.1.12), encoded by MetaCyc_GHOY_1358_MONOMER.
- a biotinylated [BCCP dimer] + malonyl-CoA <=> a carboxylated-biotinylated [BCCP dimer] + acetyl-CoA(4-) in the intracellular. MNXR63875_i (EC 6.4.1.2), encoded by MetaCyc_GHOY_1713_MONOMER or MetaCyc_GHOY_1714_MONOMER.
- 2 H2O + acetyl-CoA(4-) <=> 5 H(+) + CoA + glyoxylate in the intracellular. MNXR22522_i, no gene assigned.
- CoA + 1-O-acetylmaltose <=> acetyl-CoA(4-) + beta-maltose in the intracellular. MNXR37180_i (EC 2.3.1.79), encoded by MetaCyc_GHOY_1156_MONOMER or MetaCyc_GHOY_1157_MONOMER.
- beta-D-glucose + beta-D-glucose 1-phosphate(2-) <=> beta-maltose + phosphate in the intracellular. MNXR37183_i (EC 2.4.1.8), encoded by MetaCyc_GHOY_2006_MONOMER.
- H2O + alpha-maltotriose <=> beta-maltose + alpha-D-glucose in the intracellular. MNXR39720_i (EC 3.2.1.20), encoded by MetaCyc_GHOY_141_MONOMER or MetaCyc_GHOY_1952_MONOMER.
- beta-D-glucose + alpha-maltotetraose <=> alpha-maltotriose + beta-maltose in the intracellular. MNXR39730_i (EC 2.4.1.25), no gene assigned.
- alpha-maltotriose + alpha-D-glucose 1-phosphate(2-) <=> alpha-maltotetraose + phosphate in the intracellular. MNXR39737_i (EC 2.4.1.1), encoded by MetaCyc_GHOY_715_MONOMER or MetaCyc_GHOY_723_MONOMER or MetaCyc_GHOY_1093_MONOMER or MetaCyc_GHOY_1095_MONOMER or MetaCyc_GHOY_1163_MONOMER.
- H2O + limit dextrin <=> alpha-maltotetraose + a debranched limit dextrin in the intracellular. MNXR63884_i (EC 3.2.1.33), encoded by MetaCyc_GHOY_533_MONOMER.
- beta-D-glucose + a debranched limit dextrin <=> a limit dextrin with short branches + H2O in the intracellular. MNXR19762_i (EC 3.2.1.33), no gene assigned.
- limit dextrin <=> a limit dextrin with short branches in the intracellular. MNXR63669_i (EC 2.4.1.25), no gene assigned.
- alpha-D-glucose 1-phosphate(2-) <=> a debranched limit dextrin + phosphate in the intracellular. MNXR37839_i (EC 2.4.1.1), encoded by MetaCyc_GHOY_715_MONOMER or MetaCyc_GHOY_723_MONOMER or MetaCyc_GHOY_1093_MONOMER or MetaCyc_GHOY_1095_MONOMER or MetaCyc_GHOY_1163_MONOMER.
- alpha-maltotetraose + alpha-D-glucose 1-phosphate(2-) <=> glycogen + phosphate in the intracellular. MNXR37145_i (EC 2.4.1.1), encoded by MetaCyc_GHOY_715_MONOMER or MetaCyc_GHOY_723_MONOMER or MetaCyc_GHOY_1093_MONOMER or MetaCyc_GHOY_1095_MONOMER or MetaCyc_GHOY_1163_MONOMER.
- limit dextrin + alpha-D-glucose 1-phosphate(2-) <=> glycogen + phosphate in the intracellular. MNXR61973_i (EC 2.4.1.1), encoded by MetaCyc_GHOY_715_MONOMER or MetaCyc_GHOY_723_MONOMER or MetaCyc_GHOY_1093_MONOMER or MetaCyc_GHOY_1095_MONOMER or MetaCyc_GHOY_1163_MONOMER.
- alpha-D-glucose <=> glycogen in the intracellular. MNXR61970_i (EC 2.4.1.18), encoded by MetaCyc_GHOY_719_MONOMER.
- glycogen <=> a glucosylated glycogenin in the intracellular. MNXR22897_i (EC 2.4.1.18), no gene assigned.
- H2O + alpha-D-glucose <=> alpha-D-glucose + alpha-D-glucose in the intracellular. MNXR62020_i (EC 3.2.1.20), encoded by MetaCyc_GHOY_141_MONOMER or MetaCyc_GHOY_1952_MONOMER.
- H2O + alpha-maltose <=> 2 alpha-D-glucose in the intracellular. MNXR14493_i (EC 3.2.1.107, 3.2.1.20, 3.2.1.22, 3.2.1.48, 3.2.1.84), encoded by MetaCyc_GHOY_141_MONOMER or MetaCyc_GHOY_1952_MONOMER.
- phosphate + alpha-D-glucose <=> alpha-D-glucose 1-phosphate(2-) + alpha-D-glucose in the intracellular. MNXR63885_i (EC 2.4.1.1), encoded by MetaCyc_GHOY_715_MONOMER or MetaCyc_GHOY_723_MONOMER or MetaCyc_GHOY_1093_MONOMER or MetaCyc_GHOY_1095_MONOMER or MetaCyc_GHOY_1163_MONOMER.
- ADP + alpha-D-glucose <=> ADP-D-glucose + alpha-D-glucose in the intracellular. MNXR61972_i (EC 2.4.1.21), encoded by MetaCyc_GHOY_722_MONOMER.
- alpha-D-glucose <=> starch in the intracellular. MNXR63373_i (EC 2.4.1.18), encoded by MetaCyc_GHOY_719_MONOMER.
- beta-D-glucose 1-phosphate(2-) <=> alpha-D-glucose 1-phosphate(2-) in the intracellular. MNXR37313_i, no gene assigned.
- linear maltodextrin + phosphate <=> linear maltodextrin + alpha-D-glucose 1-phosphate(2-) in the intracellular. 1,4-alpha-D-Glucan:orthophosphate alpha-D-glucosyltransferase (EC 2.4.1.1), encoded by MetaCyc_GHOY_715_MONOMER or MetaCyc_GHOY_723_MONOMER or MetaCyc_GHOY_1093_MONOMER or MetaCyc_GHOY_1095_MONOMER or MetaCyc_GHOY_1163_MONOMER.
- a linear malto-oligosaccharide + phosphate <=> a linear malto-oligosaccharide + alpha-D-glucose 1-phosphate(2-) in the intracellular. MNXR37560_i (EC 2.4.1.1), encoded by MetaCyc_GHOY_715_MONOMER or MetaCyc_GHOY_723_MONOMER or MetaCyc_GHOY_1093_MONOMER or MetaCyc_GHOY_1095_MONOMER or MetaCyc_GHOY_1163_MONOMER.
- a long-linear glucan + phosphate <=> a long-linear glucan + alpha-D-glucose 1-phosphate(2-) in the intracellular. MNXR37629_i (EC 2.4.1.1), encoded by MetaCyc_GHOY_715_MONOMER or MetaCyc_GHOY_723_MONOMER or MetaCyc_GHOY_1093_MONOMER or MetaCyc_GHOY_1095_MONOMER or MetaCyc_GHOY_1163_MONOMER.
- H(+) + formate <=> CO(2) + H2 in the intracellular. R09094, no gene assigned.
- CO(2) + phosphoenolpyruvate + IDP <=> ITP(3-) + oxaloacetate in the intracellular. MNXR62608_i (EC 4.1.1.32), encoded by MetaCyc_GHOY_524_MONOMER.
- H(+) + a 2(R)-hydroperoxy fatty acid <=> CO(2) + H2O + fatty aldehyde in the intracellular. MNXR63219_i, no gene assigned.
- H(+) + pyruvate + a [pyruvate dehydrogenase E2 protein] N6-lipoyl-L-lysine <=> CO(2) + a [pyruvate dehydrogenase E2 protein] N6-S-acetyldihydrolipoyl-L-lysine in the intracellular. MNXR24112_i (EC 1.2.4.1), no gene assigned.
- Thiamine diphosphate + a [pyruvate dehydrogenase E2 protein] N6-S-acetyldihydrolipoyl-L-lysine <=> a [pyruvate dehydrogenase E2 protein] N6-lipoyl-L-lysine + 2-Hydroxyethyl-ThPP in the intracellular. MNXR62612_i, no gene assigned.
- 2 H(+) + L-2-amino-3-oxobutanoate <=> ammonioacetone + CO(2) in the intracellular. R03758 (EC 1.1.1.103), no gene assigned.
- H(+) + oxalyl-CoA(5-) <=> CO(2) + formyl-CoA in the intracellular. MNXR62057_i (EC 4.1.1.8), encoded by MetaCyc_GHOY_400_MONOMER.
- formate + oxalyl-CoA(5-) <=> oxalate(2-) + formyl-CoA in the intracellular. MNXR63855_i (EC 2.8.3.16), encoded by MetaCyc_GHOY_399_MONOMER.
- succinate(2-) + oxalyl-CoA(5-) <=> oxalate(2-) + succinyl-CoA in the intracellular. MNXR62056_i (EC 2.8.3.2), no gene assigned.
- CoA + O-succinyl-L-homoserinate(1-) <=> L-homoserine zwitterion + succinyl-CoA in the intracellular. MNXR61980_i (EC 2.3.1.46), encoded by MetaCyc_GHOY_1372_MONOMER.
- H(+) + NADH(2-) + 3-methylthiopropanal <=> 3-methylthiopropanol + NAD(+) in the intracellular. MNXR22914_i (EC 1.1.1.1), encoded by MetaCyc_GHOY_514_MONOMER or MetaCyc_GHOY_609_MONOMER or MetaCyc_GHOY_2070_MONOMER.
- H(+) + NADH(2-) + ketone <=> a secondary alcohol + NAD(+) in the intracellular. Secondary_alcohol:NAD+ oxidoreductase (EC 1.1.1.1, 1.1.1.-), encoded by MetaCyc_GHOY_514_MONOMER or MetaCyc_GHOY_609_MONOMER or MetaCyc_GHOY_2070_MONOMER.
- H(+) + NADH(2-) + 3-methoxy-4-hydroxyphenylglycolaldehyde <=> 3-methoxy-4-hydroxyphenylglycol + NAD(+) in the intracellular. MNXR21100_i (EC 1.1.1.1), encoded by MetaCyc_GHOY_514_MONOMER or MetaCyc_GHOY_609_MONOMER or MetaCyc_GHOY_2070_MONOMER.
- phytol + NAD(+) <=> phytenal: C20H38O + NADH(2-) + H(+) in the intracellular. RXN66-478, encoded by MetaCyc_GHOY_514_MONOMER or MetaCyc_GHOY_609_MONOMER or MetaCyc_GHOY_2070_MONOMER.
- H(+) + NADH(2-) + 3-methylbutanal <=> isoamylol + NAD(+) in the intracellular. 3-Methylbutanol:NAD(P) oxidoreductase (EC 1.1.1.1, 1.1.1.265), encoded by MetaCyc_GHOY_514_MONOMER or MetaCyc_GHOY_609_MONOMER or MetaCyc_GHOY_2070_MONOMER.
- H(+) + NADH(2-) + 3-indoleglycolaldehyde <=> NAD(+) + indole-3-glycol in the intracellular. MNXR22689_i (EC 1.1.1.1), encoded by MetaCyc_GHOY_514_MONOMER or MetaCyc_GHOY_609_MONOMER or MetaCyc_GHOY_2070_MONOMER.
- H(+) + NADH(2-) + 2-methylbutanal <=> 2-methylbutan-1-ol + NAD(+) in the intracellular. MNXR22908_i (EC 1.1.1.1), encoded by MetaCyc_GHOY_514_MONOMER or MetaCyc_GHOY_609_MONOMER or MetaCyc_GHOY_2070_MONOMER.
- H(+) + NADH(2-) + (5-hydroxyindol-3-yl)acetaldehyde <=> NAD(+) + 5-hydroxytryptophol in the intracellular. MNXR21032_i (EC 1.1.1.1), encoded by MetaCyc_GHOY_514_MONOMER or MetaCyc_GHOY_609_MONOMER or MetaCyc_GHOY_2070_MONOMER.
- 2 a biotinylated [BCCP monomer] <=> a biotinylated [BCCP dimer] in the intracellular. MNXR22800_i, no gene assigned.
- Dimethylallyl diphosphate + polynucleotide <=> diphosphate(3-) + a tRNA containing N6-dimethylallyladenosine in the intracellular. MNXR63935_i (EC 2.5.1.75), encoded by MetaCyc_GHOY_1604_MONOMER.
- thioredoxin <=> thioredoxin disulfide + 2 e(-) in the intracellular. MNXR64198_i, no gene assigned.
- protein polypeptide chain <=> a peptide in the intracellular. MNXR61742_i (EC 3.4.11.15, 3.4.11.20, 3.4.11.21, 3.4.11.3, 3.4.11.6, 3.4.18.1, 3.4.21.-, 3.4.21.1, 3.4.21.10, 3.4.21.100, 3.4.21.102, 3.4.21.103, 3.4.21.106, 3.4.21.107, 3.4.21.108, 3.4.21.109, 3.4.21.112, 3.4.21.117, 3.4.21.118, 3.4.21.12, 3.4.21.19, 3.4.21.2, 3.4.21.20, 3.4.21.25, 3.4.21.26, 3.4.21.3, 3.4.21.34, 3.4.21.35, 3.4.21.36, 3.4.21.37, 3.4.21.39, 3.4.21.4, 3.4.21.48, 3.4.21.49, 3.4.21.50, 3.4.21.53, 3.4.21.57, 3.4.21.59, 3.4.21.61, 3.4.21.62, 3.4.21.63, 3.4.21.64, 3.4.21.65, 3.4.21.66, 3.4.21.67, 3.4.21.70, 3.4.21.71, 3.4.21.76, 3.4.21.78, 3.4.21.79, 3.4.21.80, 3.4.21.81, 3.4.21.82, 3.4.21.90, 3.4.21.91, 3.4.21.92, 3.4.21.93, 3.4.21.94, 3.4.21.96, 3.4.21.97, 3.4.21.99, 3.4.22.1, 3.4.22.10, 3.4.22.15, 3.4.22.16, 3.4.22.2, 3.4.22.25, 3.4.22.27, 3.4.22.3, 3.4.22.30, 3.4.22.31, 3.4.22.32, 3.4.22.33, 3.4.22.34, 3.4.22.35, 3.4.22.37, 3.4.22.38, 3.4.22.39, 3.4.22.41, 3.4.22.42, 3.4.22.43, 3.4.22.44, 3.4.22.46, 3.4.22.47, 3.4.22.48, 3.4.22.50, 3.4.22.51, 3.4.22.52, 3.4.22.6, 3.4.22.67, 3.4.22.7, 3.4.22.8, 3.4.23.1, 3.4.23.12, 3.4.23.16, 3.4.23.18, 3.4.23.19, 3.4.23.2, 3.4.23.20, 3.4.23.21, 3.4.23.22, 3.4.23.23, 3.4.23.24, 3.4.23.25, 3.4.23.26, 3.4.23.28, 3.4.23.29, 3.4.23.3, 3.4.23.30, 3.4.23.31, 3.4.23.32, 3.4.23.34, 3.4.23.40, 3.4.23.41, 3.4.23.42, 3.4.23.44, 3.4.23.47, 3.4.23.49, 3.4.23.5, 3.4.24.1, 3.4.24.11, 3.4.24.12, 3.4.24.15, 3.4.24.17, 3.4.24.18, 3.4.24.20, 3.4.24.21, 3.4.24.22, 3.4.24.23, 3.4.24.24, 3.4.24.25, 3.4.24.26, 3.4.24.27, 3.4.24.28, 3.4.24.29, 3.4.24.30, 3.4.24.31, 3.4.24.33, 3.4.24.34, 3.4.24.35, 3.4.24.36, 3.4.24.37, 3.4.24.38, 3.4.24.39, 3.4.24.40, 3.4.24.41, 3.4.24.42, 3.4.24.43, 3.4.24.44, 3.4.24.45, 3.4.24.46, 3.4.24.47, 3.4.24.48, 3.4.24.49, 3.4.24.50, 3.4.24.51, 3.4.24.52, 3.4.24.53, 3.4.24.54, 3.4.24.6, 3.4.24.60, 3.4.24.61, 3.4.24.62, 3.4.24.63, 3.4.24.65, 3.4.24.66, 3.4.24.67, 3.4.24.69, 3.4.24.72, 3.4.24.73, 3.4.24.74, 3.4.24.78, 3.4.24.81, 3.4.24.83, 3.4.24.85, 3.4.25.1, 5.3.4.1), encoded by MetaCyc_GHOY_645_MONOMER or MetaCyc_GHOY_415_MONOMER or MetaCyc_GHOY_555_MONOMER or MetaCyc_GHOY_164_MONOMER or MetaCyc_GHOY_1413_MONOMER or MetaCyc_GHOY_1011_MONOMER or MetaCyc_GHOY_700_MONOMER or MetaCyc_GHOY_701_MONOMER or MetaCyc_GHOY_732_MONOMER or MetaCyc_GHOY_1218_MONOMER or MetaCyc_GHOY_1284_MONOMER or MetaCyc_GHOY_1481_MONOMER or MetaCyc_GHOY_2045_MONOMER.
- L-proline + a peptide <=> a L-prolyl peptide + H2O in the intracellular. MNXR61747_i (EC 3.4.11.5), encoded by MetaCyc_GHOY_94_MONOMER or MetaCyc_GHOY_1054_MONOMER or MetaCyc_GHOY_1776_MONOMER.
- H2O + protein polypeptide chain <=> an L-amino acid + a peptide in the intracellular. MNXR61741_i (EC 3.4.11.-, 3.4.11.13, 3.4.11.22, 3.4.11.23), encoded by MetaCyc_GHOY_194_MONOMER or MetaCyc_GHOY_205_MONOMER or MetaCyc_GHOY_351_MONOMER or MetaCyc_GHOY_941_MONOMER.
- H2O + dipeptide <=> an L-amino acid in the intracellular. MNXR61749_i (EC 3.4.13.17, 3.4.13.18, 3.4.13.4, 3.4.13.5), encoded by MetaCyc_GHOY_26_MONOMER.
- L-proline + an L-amino acid <=> a dipeptide with proline at carboxy terminal + H2O in the intracellular. MNXR36926_i (EC 3.4.13.9), encoded by MetaCyc_GHOY_449_MONOMER or MetaCyc_GHOY_1473_MONOMER.
- H2O + a peptide <=> an L-amino acid + a peptide in the intracellular. MNXR61739_i (EC 3.4.11.1, 3.4.11.14, 3.4.11.16, 3.4.11.9, 3.4.16.5, 3.4.17.1, 3.4.17.18, 3.4.17.19), encoded by MetaCyc_GHOY_194_MONOMER or MetaCyc_GHOY_205_MONOMER or MetaCyc_GHOY_351_MONOMER or MetaCyc_GHOY_941_MONOMER.
- H2O + tripeptide <=> an L-amino acid + dipeptide in the intracellular. MNXR61746_i (EC 3.4.11.4), encoded by MetaCyc_GHOY_1261_MONOMER or MetaCyc_GHOY_1616_MONOMER.
- H2O + protein polypeptide chain <=> a peptide + dipeptide in the intracellular. MNXR61754_i (EC 3.4.14.11), encoded by MetaCyc_GHOY_1511_MONOMER.
- H2O + a 5-oxoprolyl-peptide <=> a peptide + 5-oxo-L-prolinate in the intracellular. MNXR61767_i (EC 3.4.19.3, 3.4.19.6), encoded by MetaCyc_GHOY_184_MONOMER.
- H2O + protein polypeptide chain <=> a peptide in the intracellular. MNXR61807_i (EC 3.4.24.-, 3.4.24.55, 3.4.24.76, 3.4.24.77), encoded by MetaCyc_GHOY_700_MONOMER or MetaCyc_GHOY_701_MONOMER.
- H2O + a peptide with a leader sequence <=> a leader sequence + a peptide in the intracellular. MNXR61786_i (EC 3.4.21.89), encoded by MetaCyc_GHOY_1254_MONOMER or MetaCyc_GHOY_2037_MONOMER.
- oligopeptide <=> a peptide in the intracellular. MNXR61783_i (EC 3.4.21.83, 3.4.24.16, 3.4.24.70), encoded by MetaCyc_GHOY_700_MONOMER or MetaCyc_GHOY_701_MONOMER.
- H(+) + a cis-delta5-3-oxo-C24:1-[acp] + NADPH <=> a cis-delta5-3-hydroxyC24:1-[acp] + NADP(+) in the intracellular. MNXR64080_i (EC 1.1.1.100), no gene assigned.
- H(+) + a cis,cis-delta7,25-3-oxo-C44:2-[acp] + NADPH <=> a cis,cis-delta7,25-3-hydroxyC44:2-[acp] + NADP(+) in the intracellular. MNXR64056_i (EC 1.1.1.100), encoded by MetaCyc_GHOY_702_MONOMER or MetaCyc_GHOY_1719_MONOMER.
- H(+) + NADPH + a 3-oxo-docosapentaenoyl [acp] <=> NADP(+) + 3R-hydroxy-docosapentaenoyl [acp] in the intracellular. MNXR62742_i (EC 1.1.1.100), no gene assigned.
- H(+) + a 3-oxo-cis-Δ9-hexadecenoyl-[acp] + NADPH <=> a 3R-hydroxy cis Δ9-hexadecenoyl-[acp] + NADP(+) in the intracellular. MNXR20969_i (EC 1.1.1.100), no gene assigned.
- a 3R-hydroxy cis Δ9-hexadecenoyl-[acp] <=> a trans-Δ3-cis-Δ9-hexadecenoyl-[acp] + H2O in the intracellular. MNXR20970_i (EC 4.2.1.59), encoded by MetaCyc_GHOY_1723_MONOMER.
- H(+) + NADPH + a 3-oxo-hexanoyl-[acp] <=> an (R)-3-hydroxyhexanoyl-[acp] + NADP(+) in the intracellular. MNXR23864_i (EC 1.1.1.100), no gene assigned.
- H2O + a trans hex-2-enoyl-[acp] <=> an (R)-3-hydroxyhexanoyl-[acp] in the intracellular. MNXR23865_i (EC 4.2.1.59), encoded by MetaCyc_GHOY_1723_MONOMER.
- H(+) + a cis-delta17-3-oxo-C36:1-[acp] + NADPH <=> a cis-delta17-3-hydroxyC36:1-[acp] + NADP(+) in the intracellular. MNXR64086_i (EC 1.1.1.100), no gene assigned.
- H(+) + NADPH + 3-oxo-eicosatrienoyl-CoA <=> NADP(+) + 3-hydroxy-eicosatrienoyl-CoA in the intracellular. MNXR62733_i (EC 1.1.1.100), encoded by MetaCyc_GHOY_702_MONOMER or MetaCyc_GHOY_1719_MONOMER.
- H(+) + NADPH + an acetoacetyl-[acp] <=> NADP(+) + a (R)-3-hydroxybutanoyl-[acp] in the intracellular. MNXR23861_i (EC 1.1.1.100), encoded by MetaCyc_GHOY_702_MONOMER or MetaCyc_GHOY_1719_MONOMER.
- H2O + a crotonyl-[acp] <=> a (R)-3-hydroxybutanoyl-[acp] in the intracellular. MNXR20006_i (EC 4.2.1.59), encoded by MetaCyc_GHOY_1723_MONOMER.
- H(+) + NADPH + 3-oxo-docosapentaenoyl-CoA <=> NADP(+) + 3-hydroxy-docosapentaenoyl-CoA in the intracellular. MNXR62989_i (EC 1.1.1.100), encoded by MetaCyc_GHOY_702_MONOMER or MetaCyc_GHOY_1719_MONOMER.
- H(+) + NADPH + an aldose <=> NADP(+) + polyol in the intracellular. Alditol:NADP+ 1-oxidoreductase (EC 1.1.1.21), encoded by MetaCyc_GHOY_609_MONOMER or MetaCyc_GHOY_2070_MONOMER.
- H(+) + beta-D-galactose + NADPH <=> galactitol + NADP(+) in the intracellular. MNXR2525_i (EC 1.1.1.21), encoded by MetaCyc_GHOY_609_MONOMER or MetaCyc_GHOY_2070_MONOMER.
- a (1'-hydroxy-3',5'-dioxo-2'-(3''-oxobutanoyl)cyclohexyl)-3,5-dioxohexanethioate-[PKS-acp] + NADPH <=> a (1',5'-dihydroxy-3'-oxo-2'-(3''-oxobutanoyl)cyclohexyl)-3,5-dioxohexanethioate-[PKS-acp] + NADP(+) in the intracellular. MNXR24381_i (EC 1.3.1.-), encoded by MetaCyc_GHOY_619_MONOMER or MetaCyc_GHOY_1128_MONOMER.
- L-gulonate + NADP(+) <=> H(+) + NADPH + D-glucuronate in the intracellular. MNXR56584_i (EC 1.1.1.19), encoded by MetaCyc_GHOY_609_MONOMER or MetaCyc_GHOY_2070_MONOMER.
- H(+) + (S)-2-hydroxy-2-ethyl-3-oxobutanoate + NADPH <=> (2R,3R)-2,3-dihydroxy-3-methylpentanoate + NADP(+) in the intracellular. MNXR3146_i (EC 1.1.1.86), no gene assigned.
- (6R)-5,10-methylenetetrahydrofolate + H2O <=> formaldehyde + (6S)-5,6,7,8-tetrahydrofolate in the intracellular. R09093, no gene assigned.
- (6S)-5,6,7,8-tetrahydrofolate + N-formylmethionyl-tRNA(fMet) <=> 10-formyltetrahydrofolate(2-) + L-methionyl-tRNA(fMet) in the intracellular. MNXR62026_i (EC 2.1.2.9), encoded by MetaCyc_GHOY_1458_MONOMER.
- H2O + gly-asn <=> L-asparagine zwitterion + glycine in the intracellular. MNXR63971_i (EC 3.4.13.18), encoded by MetaCyc_GHOY_26_MONOMER.
- H2O + Asn-tRNA(Asn) <=> 2 H(+) + L-asparagine zwitterion + tRNA(Asn) in the intracellular. MNXR62606_i (EC 3.1.1.29), encoded by MetaCyc_GHOY_264_MONOMER.
- ATP + an N10-formyl-tetrahydrofolate + L-glutamate <=> ADP + an N10-formyl-tetrahydrofolate + phosphate in the intracellular. MNXR37110_i (EC 6.3.2.17), encoded by MetaCyc_GHOY_829_MONOMER.
- 5,10-methenyl-tetrahydropteroyl-[γ-Glu](n) + H2O <=> an N10-formyl-tetrahydrofolate in the intracellular. MNXR22733_i (EC 3.5.4.9), encoded by MetaCyc_GHOY_1469_MONOMER.
- ADP + an N10-formyl-tetrahydrofolate + phosphate <=> a tetrahydrofolate-glutamate + ATP + formate in the intracellular. MNXR22734_i (EC 6.3.4.3), encoded by MetaCyc_GHOY_1229_MONOMER or MetaCyc_GHOY_1668_MONOMER.
- H2O + formyl-L-methionyl peptide <=> H(+) + formate + methionyl peptide in the intracellular. Formyl-L-methionyl peptide amidohydrolase (EC 3.5.1.88), encoded by MetaCyc_GHOY_54_MONOMER or MetaCyc_GHOY_868_MONOMER.
- H(+) + N(2)-formyl-N(1)-(5-phospho-D-ribosyl)glycinamide(2-) + ADP + phosphate <=> ATP + formate + N(1)-(5-phospho-D-ribosyl)glycinamide(1-) in the intracellular. glycinamide ribonucleotide transformylase (EC 2.1.2.-), encoded by MetaCyc_GHOY_1658_MONOMER.
- a tetrahydrofolate-glutamate + ATP + L-glutamate <=> a tetrahydrofolate-glutamate + ADP + phosphate in the intracellular. MNXR37108_i (EC 6.3.2.17), encoded by MetaCyc_GHOY_829_MONOMER.
- a 5,10-methylene-tetrahydrofolate + ATP + L-glutamate <=> a 5,10-methylene-tetrahydrofolate + ADP + phosphate in the intracellular. MNXR37935_i (EC 6.3.2.17), encoded by MetaCyc_GHOY_829_MONOMER.
- H2O + cis-aconitate(3-) <=> D-threo-isocitrate(3-) in the intracellular. MNXR444_i (EC 4.2.1.3), no gene assigned.
- H(+) + ADP + 3-(3-sn-phosphatidyl)-sn-glycerol 1-phosphate <=> ATP + sn-glycerol 3-phosphate(2-) in the intracellular. MNXR63889_i, encoded by MetaCyc_GHOY_593_MONOMER.
- H(+) + UDP + 2-(alpha-D-galactosyl)-sn-glycerol 3-phosphate(2-) <=> sn-glycerol 3-phosphate(2-) + UDP-alpha-D-galactose in the intracellular. UDP-galactose:sn-glycerol-3-phosphate 2-alpha-D-galactosyltransferase (EC 2.4.1.137), encoded by MetaCyc_GHOY_577_MONOMER.
- sn-glycerol 1-phosphate(2-) + a diacylglycerol prolipoprotein <=> a prolipoprotein + sn-glycerol 3-phosphate(2-) in the intracellular. MNXR63856_i, encoded by MetaCyc_GHOY_716_MONOMER.
- 6 H2O + a [citrate-lyase] (acetyl form) <=> 6 acetate + a [citrate-lyase] (thiol form) in the intracellular. MNXR20227_i (EC 3.1.2.16), no gene assigned.
- (5-hydroxyindol-3-yl)acetaldehyde + L-cysteine zwitterion <=> 5-hydroxyindole thiazolidine carboxylate + H2O in the intracellular. MNXR21031_i, no gene assigned.
- undecaprenyldiphosphonato-N-acetyl-(N-acetylglucosaminyl)muramoyl-L-alanyl-gamma-D-glutamyl-L-lysyl-D-alanyl-D-alanine + peptidoglycan <=> peptidoglycan + Undecaprenyl diphosphate in the intracellular. MNXR61525_i (EC 2.4.1.129), encoded by MetaCyc_GHOY_1236_MONOMER.
- a prenyl-P-P-GlcNAc-ManNAc-P-Gro-(P-Gro)m-(Glc)n + peptidoglycan <=> a peptidoglycan-P-GlcNAc-ManNAc-P-Gro-(P-Gro)m(Glc)n + ditrans,octacis-undecaprenyl phosphate in the intracellular. MNXR64195_i (EC 2.7.8.-), no gene assigned.
- ditrans,octacis-undecaprenyl phosphate + UDP-N-acetylmuramoyl-L-alanyl-γ-D-glutamyl-L-lysyl-D-alanine <=> N-acetylmuramoyl-L-alanyl-γ-D-glutamyl-L-lysyl- D-alanyl-diphosphoundecaprenol + UMP(2-) in the intracellular. MNXR37391_i (EC 2.7.8.13), encoded by MetaCyc_GHOY_841_MONOMER.
- H(+) + N-acetylmuramoyl-L-alanyl-D-glutamyl-L-lysyl-D-alanine-diphosphoundecaprenyl-N-acetylglucosamine + UDP <=> N-acetylmuramoyl-L-alanyl-γ-D-glutamyl-L-lysyl- D-alanyl-diphosphoundecaprenol + UDP-N-acetyl-alpha-D-glucosamine(2-) in the intracellular. MNXR62354_i (EC 2.4.1.227), encoded by MetaCyc_GHOY_843_MONOMER.
- H(+) + N-acetylglucosamine--N-acetylmuramyl-(pentapeptide) pyrophosphoryl-decaprenol + UDP <=> N-acetylmuramoyl-pentapeptide-diphospho-decaprenol + UDP-N-acetyl-alpha-D-glucosamine(2-) in the intracellular. MNXR62270_i (EC 2.4.1.227), encoded by MetaCyc_GHOY_843_MONOMER.
- UDP-N-acetylmuramoyl-L-alanyl-D-glutamyl-6-carboxy-L-lysyl-D-alanyl-D-alanine + trans,octacis-decaprenyl phosphate <=> N-acetylmuramoyl-pentapeptide-diphospho-decaprenol + UMP(2-) in the intracellular. MNXR62269_i (EC 2.7.8.-), encoded by MetaCyc_GHOY_841_MONOMER.
- H2O + UDP-sugar <=> 2 H(+) + alpha-D-hexose 1-phosphate(2-) + UMP(2-) in the intracellular. MNXR64216_i (EC 3.6.1.45), encoded by MetaCyc_GHOY_453_MONOMER.
- UDP-N-acetylmuramoyl-L-alanyl-gamma-D-glutamyl-L-lysyl-D-alanyl-D-alanine(3-) + ditrans,octacis-undecaprenyl phosphate <=> undecaprenyldiphosphonato-N-acetylmuramoyl-L-alanyl-D-gamma-glutamyl-L-lysyl-D-alanyl-D-alanine + UMP(2-) in the intracellular. MNXR36198_i (EC 2.7.8.13), encoded by MetaCyc_GHOY_841_MONOMER.
- UMP(2-) + H2O <=> uridine + phosphate in the intracellular. RXN-14025, no gene assigned.
- H2O + uridine <=> uracil + aldehydo-D-ribose in the intracellular. MNXR6175_i (EC 3.2.2.3), encoded by MetaCyc_GHOY_639_MONOMER.
- H2O + cytidine <=> aldehydo-D-ribose + cytosine in the intracellular. MNXR5507_i (EC 3.2.2.-), no gene assigned.
- H(+) + ADP + D-ribose 5-phosphate <=> aldehydo-D-ribose + ATP in the intracellular. MNXR62118_i (EC 2.7.1.15), encoded by MetaCyc_GHOY_636_MONOMER.
- H(+) + ribose-1-arsenate + dihydrolipoate <=> lipoate + aldehydo-D-ribose + arsenite(1-) in the intracellular. MNXR22786_i, encoded by MetaCyc_GHOY_574_MONOMER or MetaCyc_GHOY_683_MONOMER or MetaCyc_GHOY_1482_MONOMER.
- H2O + guanosine <=> aldehydo-D-ribose + guanine in the intracellular. MNXR24172_i (EC 3.2.2.1), encoded by MetaCyc_GHOY_901_MONOMER.